Inorganic Ion Transport and Metabolism in Polaromonas naphthalenivorans CJ2
Subsystem of KBase model GCF_000015505.1, a genome-scale metabolic model of Polaromonas naphthalenivorans CJ2. It holds 13 reactions and 27 genes.
The model file names no subsystems; reactions are grouped by the subsystem or pathway that their identifiers have in BiGG, VMH, KEGG or MetaCyc, so a group may be only a fragment of its pathway.

- H+ [extracellular space] + Nitrite [extracellular space] <=> H+ [cytosol] + Nitrite [cytosol]. nitrite transport in via proton symport, reversible, encoded by PNAP_RS18810 and PNAP_RS07040.
- H2O [cytosol] + ATP [cytosol] + Cd2+ [cytosol] => ADP [cytosol] + Phosphate [cytosol] + H+ [cytosol] + Cd2+ [extracellular space]. Cadmium-translocating P-type ATPase (EC 3.6.3.3, 3.6.3.46, 3.A.3.-.-), encoded by PNAP_RS19930 and PNAP_RS17765 and PNAP_RS20385 and PNAP_RS22480 and PNAP_RS22300 and PNAP_RS22580 and PNAP_RS22290 and PNAP_RS06300.
- O2 + FMNH2 + Sulfoacetate => H2O + Glyoxalate + FMN + H+ + Sulfite in the cytosol. FMNH2-dependent monooxygenase (sulfoacetate), encoded by PNAP_RS12100.
- H2O [cytosol] + ATP [cytosol] + Phosphate [extracellular space] <=> ADP [cytosol] + 2 Phosphate [cytosol] + H+ [cytosol]. phosphate-transporting ATPase (EC 3.6.3.27, 3.A.1.7.-, 7.3.2.1), encoded by PNAP_RS11050 and PNAP_RS11040 and PNAP_RS11055 and PNAP_RS11045.
- H2O [cytosol] + ATP [cytosol] + Zn2+ [extracellular space] => ADP [cytosol] + Phosphate [cytosol] + Zn2+ [cytosol] + H+ [cytosol]. zinc transport via ABC system (EC 3.A.1.15.-, 7.2.2.s), encoded by PNAP_RS05730 and PNAP_RS05720 and PNAP_RS05725.
- H2O [cytosol] + ATP [cytosol] + K+ [extracellular space] => ADP [cytosol] + Phosphate [cytosol] + H+ [cytosol] + K+ [cytosol]. K(+)-importing ATPase (EC 3.6.3.10, 3.6.3.12, 7.2.2.d), encoded by PNAP_RS17980 or PNAP_RS17985 or PNAP_RS17975.
- O2 + Taurine + FMNH2 => H2O + FMN + H+ + Sulfite + Aminoacetaldehyde in the cytosol. FMN-dependent monooxygenase (taurine) (EC 1.14.14.5), encoded by PNAP_RS12100.
- H2O [cytosol] + ATP [cytosol] + Sulfate [extracellular space] => ADP [cytosol] + Phosphate [cytosol] + Sulfate [cytosol] + H+ [cytosol]. sulfate-transporting ATPase (EC 3.6.3.25), encoded by PNAP_RS07715 and PNAP_RS02795 and PNAP_RS07705 and PNAP_RS12120 and PNAP_RS07710 and PNAP_RS07720.
- H2O [cytosol] + ATP [cytosol] + fe3 [extracellular space] => ADP [cytosol] + Phosphate [cytosol] + H+ [cytosol] + fe3 [cytosol]. ATP phosphohydrolase (ferric-ion-transporting) (EC 3.6.3.30, 7.2.2.e), no gene assigned.
- H2O [cytosol] + ATP [cytosol] + Hg2+ [cytosol] => ADP [cytosol] + Phosphate [cytosol] + H+ [cytosol] + Hg2+ [extracellular space]. Mercury (Hg+2) ABC transporter, encoded by PNAP_RS19930 and PNAP_RS17765 and PNAP_RS20385 and PNAP_RS22480 and PNAP_RS22300 and PNAP_RS22580 and PNAP_RS22290 and PNAP_RS06300.
- O2 + FMNH2 + ethanesulfonate => H2O + FMN + H+ + Acetaldehyde + Sulfite in the cytosol. FMNH2-dependent monooxygenase (ethanesulfonate), encoded by PNAP_RS12100.
- H2O [cytosol] + ATP [cytosol] + H2S2O3 [extracellular space] => ADP [cytosol] + Phosphate [cytosol] + H+ [cytosol] + H2S2O3 [cytosol]. thiosulfate transport via ABC system (EC 3.6.3.25, 7.3.2.d), encoded by (PNAP_RS12120 and PNAP_RS07705 and PNAP_RS02795) or PNAP_RS07720.
- O2 + FMNH2 + Isethionate => H2O + FMN + H+ + Sulfite + Glycolaldehyde in the cytosol. FMNH2-dependent monooxygenase (EC 1.14.14.5), encoded by PNAP_RS12100.